Selenocompound metabolism in Chlamydia trachomatis serovar A (strain A2497)
Subsystem of Path2Models BMID000000142015, a genome-scale metabolic model of Chlamydia trachomatis serovar A (strain A2497). It holds 5 reactions and 3 genes.
The model assigns no subsystems; reactions are grouped by the KEGG pathway of their KEGG reaction, so a group may be only a fragment of its pathway. Arrows are two-way because the pipeline did not curate directions.

reaction | equation | compartment | EC | gene rule | PMID
MNXR15372_i: Hydrogen selenide:NADP+ oxidoreductase | 2 H(+) + 3 H2O + 3 NADP(+) + hydrogen selenide ⇌ 5 H(+) + selenous acid + 3 NADPH | intracellular | 1.8.1.2, 1.8.1.9 | CTR_0981 | -
MNXR59708_i: Selenomethionine:tRNAMet ligase (AMP-forming) | diphosphate(3-) + AMP + Sem-tRNA(Met) ⇌ L-selenomethionine + ATP + tRNA(Met) | intracellular | 6.1.1.10 | CTR_0321 | -
MNXR57189_i: L-selenocysteine selenide-lyase (L-alanine-forming) | H(+) + L-alanine zwitterion + an oxidized electron acceptor + hydrogen selenide ⇌ AH2 + L-selenocysteine zwitterion | intracellular | 4.4.1.16 | CTR_6911 | -
MNXR61123_i: Se-methyl-L-selenocysteine methaneselenol-lyase (deaminating; pyruvate-forming) | H2O + Se-methyl-L-selenocysteine zwitterion ⇌ NH4(+) + pyruvate + methylselenol | intracellular | 4.4.1.16 | CTR_6911 | -
MNXR61128_i: methaneselenol:NADP+ oxidoreductase | 2 H2O + 2 NADP(+) + methylselenol ⇌ 2 H(+) + Methylselenic acid + 2 NADPH | intracellular | 1.8.1.9 | CTR_0981 | -

Genes: CTR_0981, CTR_0321, CTR_6911